AGORA2 Staphylococcus aureus M0367, a genome-scale metabolic model of Staphylococcus aureus M0367: subsystems with one or two reactions

- 1-Hydroxy-2-naphthoate + 2 H+ + NADH + O2 => 1,2-Naphthalenediol + CO2 + H2O + NAD+ in the cytosol. Salicylate hydroxylase (EC 1.14.13.1), encoded by UI1_RS06290.
- H+ + NADH + O2 + Salicylic acid, o-Hydroxybenzoic acid => Catechol + CO2 + H2O + NAD+ in the cytosol. salicylate,NADH:oxygen oxidoreductase (1-hydroxylating, decarboxylating) (EC 1.14.13.1), encoded by UI1_RS06290.
Subsystem: Polycyclic aromatic hydrocarbon degradation

- 2-Hydroxymuconate <=> 4-Oxalocrotonate in the cytosol. 4-oxalocrotonate tautomerase (EC 5.3.2.6), encoded by UI1_RS14785.
Subsystem: Benzoate degradation

- H2O + O-Phospho-4-hydroxy-L-threonine => 4-Hydroxy-L-threonine + phosphate in the cytosol. 4-Hydroxy-L-threonine synthase (EC 4.2.3.1), encoded by UI1_RS14625.
- Glyceraldehyde 3-phosphate + L-glutamine + D-ribulose 5-phosphate(2-) => L-glutamate + 3 H2O + H+ + phosphate + Pyridoxal 5-phosphate in the cytosol. Pyridoxine biosynthesis glutamine amidotransferase (EC 2.4.2.-), encoded by UI1_RS10715 or UI1_RS10710.
Subsystem: Vitamin B6 metabolism

- 4-nitrophenyl phosphate(2-) + H2O => H+ + phosphate + 4-Hydroxynitrobenzene, p-Nitrophenol in the cytosol. 4-Nitrophenyl phosphate phosphohydrolase (EC 3.1.3.1, 3.1.3.2, 3.1.3.41), encoded by UI1_RS07875.
- Benzamide + H2O => benzoate + Ammonium in the cytosol. Acylamide aminohydrolase (EC 3.5.1.4), encoded by UI1_RS04950.
Subsystem: Aminobenzoate degradation

- formaldehyde + D-ribulose 5-phosphate(2-) <=> D-arabino-6-Phospho-hex-3-ulose in the cytosol. D-arabino-3-Hexulose 6-phosphate formaldehyde-lyase (EC 4.1.2.43), encoded by UI1_RS10965.
- D-arabino-6-Phospho-hex-3-ulose <=> D-Fructose 6-phosphate in the cytosol. 6-phospho-3-hexuloisomerase (EC 5.3.1.27), encoded by UI1_RS10970.
Subsystem: Methane metabolism

- 4 H+ [cytosol] + 0.5 O2 [cytosol] + Ubiquinol-8 [cytosol] => H2O [cytosol] + 4 H+ [extracellular space] + Ubiquinone-8 [cytosol]. Cytochrome Cbb3 oxidase (Ubiquinol) (EC 1.10.3.10), encoded by 1158526.3.1840_10.peg or 1158526.3.1841_9.peg or 1158526.3.1842_11.peg or 1158526.3.1843_12.peg.
- H2O + Diphosphate => H+ + 2 phosphate in the cytosol. Inorganic Diphosphatase (EC 3.6.1.1), encoded by UI1_RS04510.
Subsystem: Oxidative phosphorylation

- L-Glutamyl-tRNA(Glu) + H+ + NADPH => L-Glutamate 1-semialdehyde + NADP+ + tRNA (Glu) in the cytosol. glutamyl-tRNA reductase (EC 1.2.1.70), encoded by UI1_RS16610.
- ATP + L-glutamate + tRNA (Glu) => AMP + L-Glutamyl-tRNA(Glu) + Diphosphate in the cytosol. Glutamyl-tRNA synthetase (EC 6.1.1.17), encoded by UI1_RS10755.
Subsystem: tRNA Charging

- CO2 + H2O <=> H+ + Bicarbonate in the cytosol. Carboxylic Acid Dissociation (EC 4.2.1.1), no gene assigned.
Subsystem: Miscellaneous

- H2O + selenomethionine <=> 2-Oxobutanoate + Methaneselenol + Ammonium in the cytosol. Cystathionine Gamma-Lyase (EC 4.4.1.1), encoded by 1158526.3.1264.peg.
Subsystem: Selenoamino acid metabolism

- H2O + Isochorismate => 2,3-Dihydro-2,3-dihydroxybenzoate + Pyruvate in the cytosol. isochorismatase (EC 3.3.2.1), encoded by UI1_RS07965.
Subsystem: Biosynthesis of siderophore group nonribosomal peptides

- NADH + 2 Nitric oxide + 2 O2 => H+ + NAD+ + 2 Nitrate in the cytosol. nitric oxide dioxygenase (EC 1.14.12.17), encoded by 1158526.3.1071_88.peg.
- NADPH + 2 Nitric oxide + 2 O2 => H+ + NADP+ + 2 Nitrate in the cytosol. nitric oxide dioxygenase (EC 1.14.12.17), encoded by 1158526.3.1071_88.peg.
Subsystem: Nitrogen metabolism

- ATP + Lipoate <=> lipoyl-AMP(1-) + Diphosphate in the cytosol. RE1944 (EC 2.3.1.65), encoded by UI1_RS13135 or UI1_RS09820.
Subsystem: Lipoate metabolism

- 5 H+ + 3 NADPH + Sulfite => 3 H2O + Hydrogen sulfide + 3 NADP+ in the cytosol. sulfite reductase (NADPH2) (EC 1.8.1.2), encoded by 1158526.3.751_15.peg.
- H+ + NADPH + Oxidized thioredoxin <=> NADP+ + Reduced thioredoxin in the cytosol. Thioredoxin reductase (EC 1.8.1.9), encoded by UI1_RS15345 or UI1_RS11910 or UI1_RS06625.
Subsystem: Sulfur metabolism

- H2O + Peptide-L-methionine + Oxidized thioredoxin <=> Peptide-L-methionine (R)-S-oxide + Reduced thioredoxin in the cytosol. Peptide-methionine thioredoxin-disulfide S-oxidoreductase, encoded by UI1_RS15080.
Subsystem: Others